One subsystem of Lactobacillus delbrueckii subsp. indicus strain JCM 15610 (Tjmoutinho/Lactobacillus), a genome-scale metabolic model of Lactobacillus delbrueckii subsp. indicus: 12 reactions and 11 genes.
The model file names no subsystems; reactions are grouped by the subsystem or pathway that their identifiers have in BiGG, VMH, KEGG or MetaCyc, so a group may be only a fragment of its pathway.

reaction | equation | compartment | EC | gene rule | PMID
CDP-3,6-dideoxy-D-glucose 2-epimerase | CDPparatose <-> CDPtyvelose | cytosol | 5.1.3.10 | 249265_._4_._peg_._519 | -
N-Acetyl-D-glucosamine-6-phosphate amidohydrolase | H2O + N-Acetyl-D-glucosamine 6-phosphate <-> Acetate + D-Glucosamine phosphate | cytosol | 3.5.1.25 | 249265_._4_._peg_._186 | -
D-glucosamine-6-phosphate aminohydrolase (ketol isomerizing) | H2O + D-Glucosamine phosphate -> NH3 + D-fructose-6-phosphate | cytosol | 3.5.99.6 | 249265_._4_._peg_._2001 | -
D-Glucosamine 1-phosphate 1,6-phosphomutase | D-Glucosamine1-phosphate <-> D-Glucosamine phosphate | cytosol | 5.4.2.10 | 249265_._4_._peg_._616 | -
UDP-N-acetylmuramate:NADP+ oxidoreductase | NADP + UDP-MurNAc <-> NADPH + H+ + UDP-N-acetylglucosamine enolpyruvate | cytosol | 1.1.1.158, 1.3.1.98 | 249265_._4_._peg_._609 | -
Phosphoenolpyruvate:UDP-N-acetyl-D-glucosamine 1-carboxyvinyl-transferase | UDP-N-acetylglucosamine + Phosphoenolpyruvate <-> Phosphate + UDP-N-acetylglucosamine enolpyruvate | cytosol | 2.5.1.7 | 249265_._4_._peg_._312 | -
Acetyl-CoA:D-glucosamine-1-phosphate N-acetyltransferase | Acetyl-CoA + D-Glucosamine1-phosphate -> CoA + H+ + N-Acetyl-D-glucosamine1-phosphate | cytosol | 2.3.1.157 | 249265_._4_._peg_._305 and 249265_._4_._peg_._305 | -
UTP:N-acetyl-alpha-D-glucosamine-1-phosphate uridylyltransferase | UTP + N-Acetyl-D-glucosamine1-phosphate <-> PPi + UDP-N-acetylglucosamine | cytosol | 2.7.7.23 | 249265_._4_._peg_._305 and 249265_._4_._peg_._305 | -
UDP-N-acetyl-D-glucosamine 2-epimerase | H2O + UDP-N-acetylglucosamine -> UDP + N-Acetyl-D-mannosamine | cytosol | 3.2.1.183, 5.1.3.14 | 249265_._4_._peg_._519 | -
UDP-N-acetyl-D-glucosamine 4-epimerase | UDP-N-acetylglucosamine <-> UDP-N-acetyl-D-galactosamine | cytosol | 5.1.3.2, 5.1.3.7 | 249265_._4_._peg_._1662 or 249265_._4_._peg_._1823 | -
UDP-N-acetyl-D-glucosamine 2-epimerase | UDP-N-acetylglucosamine <-> UDP-N-acetyl-D-mannosamine | cytosol | 5.1.3.14 | 249265_._4_._peg_._519 | -
ATP:D-galacturonate 1-phosphotransferase | ATP + D-Galacturonate <-> ADP + H+ + D-Galacturonate 1-phosphate | cytosol | 2.7.1.44 | 249265_._4_._peg_._483 or 249265_._4_._peg_._484 | -

Subsystem: Amino sugar and nucleotide sugar metabolism